Cardiolipin Biosynthesis CL(14:1(11Z)/15:1(11Z)/15:1(11Z)/18:1(9Z)) (PW009798)

Organism: Saccharomyces cerevisiae S288C
Source: YMDB

Reactions of these enzymes among the pathway's metabolites
1. PA(14:1(11Z)/15:1(11Z)) + Hydrogen Ion + Cytidine triphosphate => Pyrophosphate + CDP-DG(14:1(11Z)/15:1(11Z)); enzyme: Phosphatidate cytidylyltransferase (CDS1), Phosphatidate cytidylyltransferase, mitochondrial (TAM41)
2. CDP-DG(14:1(11Z)/15:1(11Z)) + Glycerol 3-phosphate => PGP(16:0/16:0) + Hydrogen Ion + Cytidine monophosphate; enzyme: CDP-diacylglycerol--glycerol-3-phosphate 3-phosphatidyltransferase (PGS1)
3. PGP(16:0/16:0) + water => phosphate + PG(16:0/16:0); enzyme: Phosphatidylglycerophosphatase GEP4, mitochondrial (GEP4)
4. PG(16:0/16:0) + CDP-DG(15:1(11Z)/18:1(9Z)) => Cytidine monophosphate + Hydrogen Ion + CL(14:1(11Z)/15:1(11Z)/15:1(11Z)/18:1(9Z)); enzyme: Cardiolipin synthase (CRD1)
5. CL(14:1(11Z)/15:1(11Z)/15:1(11Z)/18:1(9Z)) => 1-MLCL(0:0/16:0/16:0/16:0); enzyme: Cld1p (N1P9W4)
6. 2-MLCL(16:0/16:0/16:0/0:0) => CL(14:1(11Z)/15:1(11Z)/15:1(11Z)/18:1(9Z)); enzyme: Taz1p (N1NWI7)

Proteins
Probable 1-acyl-sn-glycerol-3-phosphate acyltransferase (SLC1, YDL052C, P33333); Glycerol-3-phosphate O-acyltransferase 1 (GPT1, YBL011W, P32784); Glycerol-3-phosphate O-acyltransferase 2 (GPT2, YKR067W, P36148); Lysophospholipid acyltransferase (ALE1, YOR175C, Q08548); CDP-diacylglycerol--glycerol-3-phosphate 3-phosphatidyltransferase (PGS1, YCL004W, P25578); Phosphatidate cytidylyltransferase (CDS1, YBR029C, P38221); Cardiolipin synthase (CRD1, YDL142C, Q07560); Lipase 5 (TGL5, YOR081C, Q12043); Lipase 4 (TGL4, YKR089C, P36165); Phosphatidylglycerophosphatase GEP4, mitochondrial (GEP4, YHR100C, P38812); Taz1p (N1NWI7); Cld1p (N1P9W4); Mitochondrial distribution and morphology protein 35 (MDM35, YKL053C-A, O60200); Mitochondrial distribution and morphology protein 10 (MDM10, YAL010C, P18409); Maintenance of mitochondrial morphology protein 1 (MMM1, YLL006W, P41800); Mitochondrial distribution and morphology protein 34 (MDM34, YGL219C, P53083); Phosphatidate cytidylyltransferase, mitochondrial (TAM41, YGR046W, P53230); Protein UPS1, mitochondrial (UPS1, YLR193C, Q05776); Lysophosphatidic acid:oleoyl-CoA acyltransferase 1 (LOA1, YPR139C, Q06508); Mitochondrial distribution and morphology protein 12 (MDM12, YOL009C, Q92328)

Metabolites
Coenzyme A; Glycerol 3-phosphate; Pyrophosphate; LPA(16:0/0:0); Cytidine triphosphate; Palmityl-CoA; Dihydroxyacetone phosphate; Cytidine monophosphate; NADPH; NADP; hexadec-2-enoyl-CoA; palmitoyl-CoA; hydron; water; phosphate; PA(16:0/16:1(9Z)); CL(14:1(11Z)/15:1(11Z)/15:1(11Z)/18:1(9Z)); 1-MLCL(0:0/16:0/16:0/16:0); 2-MLCL(16:0/16:0/16:0/0:0); CDP-DG(14:1(11Z)/15:1(11Z)); CDP-DG(15:1(11Z)/18:1(9Z)); PA(14:1(11Z)/15:1(11Z)); PGP(16:0/16:0); PG(16:0/16:0); Glycerone phosphate